Lactobacillus taiwanensis strain 609q (Tjmoutinho/Lactobacillus): Geraniol degradation
Organism: Lactobacillus taiwanensis
3 reactions and 1 gene.
The model file names no subsystems; reactions are grouped by the subsystem or pathway that their identifiers have in BiGG, VMH, KEGG or MetaCyc, so a group may be only a fragment of its pathway.

1. rxn07875, EC 1.2.1.-, 1.2.1.86
   H2O + NAD + Geranial <=> NADH + 2 H+ + Geranic acid  (cytosol)
   Genes: 508451_._5_._peg_._1394

2. rxn07876, EC 1.2.1.-
   H2O + NAD + (R)-(+)-Citronellal <=> NADH + 2 H+ + Citronellate  (cytosol)
   Genes: 508451_._5_._peg_._1394

3. rxn07885, EC 1.2.1.-
   H2O + NAD + (S)-(-)-Citronellal <=> NADH + 2 H+ + Citronellate  (cytosol)
   Genes: 508451_._5_._peg_._1394